pyrimidine deoxyribonucleotides biosynthesis from CTP in Veillonella sp. oral taxon 158 str. F0412
Subsystem of Generated by homology with MetaCyc database (JunGeng/Microbiota-D3), a genome-scale metabolic model of Veillonella sp. oral taxon 158 str. F0412. It holds 5 reactions and 5 genes.

reaction | equation | compartment | EC | gene rule | PMID
DTDPKIN-RXN: dTDP kinase | ATP + dTDP => ADP + dTTP | system | 2.7.4.6 | WP_009351243.1 or WP_009352588.1 | -
DCMP-DEAMINASE-RXN: deoxycytidylate deaminase;dCMP deaminase | dCMP + H+ + H2O => ammonium + dUMP | system | 3.5.4.12 | WP_009352594.1 | -
THYMIDYLATESYN-RXN: dTMP synthase;thymidylate synthase;5,10-methylenetetrahydrofolate:dUMP C-methyltransferase | dUMP + (-)CH2H4folate => DIHYDROFOLATE-GLU-N + dTMP | system | 2.1.1.45 | WP_009351046.1 | -
CDPREDUCT-RXN: CDP reductase | CDP + Red-Thioredoxin => dCDP + Ox-Thioredoxin + H2O | system | 1.17.4.1 | WP_009352473.1 | -
DCDPKIN-RXN: dCDP kinase | ATP + dCDP => ADP + dCTP | system | 2.7.4.6 | WP_009351243.1 or WP_009352588.1 | -

Genes: WP_009351243.1, WP_009352588.1, WP_009352594.1, WP_009352473.1, WP_009351046.1